De Novo Triacylglycerol Biosynthesis TG(20:0/21:0/i-19:0) (SMP0109243, PW110286)

Organism: Bos taurus
Category: Metabolite Pathway / Metabolic
Propagated by homology from SMP0033868

Summary:
A triglyceride (TG, triacylglycerol, TAG, or triacylglyceride) is an ester derived from glycerol and three fatty acids. Triglycerides are the main constituents of body fat in humans and other animals, as well as vegetable fat. They are also present in the blood to enable the bidirectional transference of adipose fat and blood glucose from the liver, and are a major component of human skin oils (Wikipedia). De novo biosynthesis of triglycerides is also known as the phosphatidic acid pathway, and it is mainly associated with the liver and adipose tissue. All membrane-localized enzymes are coloured dark green in the image. First, dihydroxyacetone phosphate (or glycerone phosphate) from glycolysis is used by the cytosolic enzyme glycerol-3-phosphate dehydrogenase [NAD(+)] to synthesize sn-glycerol 3-phosphate. Second, the mitochondrial outer membrane enzyme glycerol-3-phosphate acyltransferase esterifies an acyl-group to the sn-1 position of sn-glycerol 3-phosphate to form 1-acyl-sn-glycerol 3-phosphate (lysophosphatidic acid or LPA). The next three steps are localized to the endoplasmic reticulum membrane. The enzyme 1-acyl-sn-glycerol-3-phosphate acyltransferase converts LPA into phosphatidic acid (1,2-diacyl-sn-glycerol 3-phosphate) by esterifying an acyl-group to the sn-2 position of the glycerol backbone. Next, magnesium-dependent phosphatidate phosphatase catalyzes the conversion of phosphatidic acid into diacylglycerol. Last, the enzyme diacylglycerol O-acyltransferase synthesizes triacylglycerol from diacylglycerol and a fatty acyl-CoA.

Steps:
1. NADH + Dihydroxyacetone phosphate + Hydrogen Ion => NAD + Glycerol 3-phosphate; enzyme: Glycerol-3-phosphate dehydrogenase [NAD(+)], cytoplasmic (GPD1)
2. Eicosanoyl-CoA + Glycerol 3-phosphate => Coenzyme A + LPA(20:0/0:0); enzyme: Dihydroxyacetone phosphate acyltransferase (GNPAT)
3. Transport: LPA(20:0/0:0) [Mitochondrial Outer Membrane] => LPA(20:0/0:0) [Endoplasmic Reticulum Membrane]
4. LPA(20:0/0:0) + Heneicosanoyl-CoA => Coenzyme A + PA(20:0/21:0); enzyme: 1-acyl-sn-glycerol-3-phosphate acyltransferase alpha (AGPAT1)
5. Water + PA(20:0/21:0) => DG(20:0/21:0/0:0) + Phosphate; enzyme: Lipin 1 (LPIN1)
6. Isononadecanoyl-CoA + DG(20:0/21:0/0:0) => Coenzyme A + TG(20:0/21:0/i-19:0); enzyme: Diacylglycerol O-acyltransferase 1 (DGAT1)

Linked pathways:
Glycolysis via Dihydroxyacetone phosphate

Proteins:
Glycerol-3-phosphate dehydrogenase [NAD(+)], cytoplasmic (GPD1, Q5EA88); Dihydroxyacetone phosphate acyltransferase (GNPAT, A4IF87); Lipin 1 (LPIN1, E1BPE8); Diacylglycerol O-acyltransferase 1 (DGAT1, Q8MK44); 1-acyl-sn-glycerol-3-phosphate acyltransferase alpha (AGPAT1, Q95JH2)

Metabolites:
Coenzyme A; DG(20:0/21:0/0:0); Dihydroxyacetone phosphate; Eicosanoyl-CoA; Glycerol 3-phosphate; Heneicosanoyl-CoA; Hydrogen Ion; Isononadecanoyl-CoA; LPA(20:0/0:0); NAD; NADH; PA(20:0/21:0); Phosphate; TG(20:0/21:0/i-19:0); Water

References:
PMID 8944226, PMID 16305752, PMID 11860120, PMID 19393038, PMID 11827942, PMID 12077321